Valine, leucine and isoleucine degradation in Enterococcus faecalis D32
Subsystem of Path2Models BMID000000142199, a genome-scale metabolic model of Enterococcus faecalis D32. It holds 18 reactions and 12 genes.
The model assigns no subsystems; reactions are grouped by the KEGG pathway of their KEGG reaction, so a group may be only a fragment of its pathway. Arrows are two-way because the pipeline did not curate directions.

1. acetyl-CoA:acetoacetyl-CoA C-acetyltransferase (thioester-hydrolysing, carboxymethyl-forming), EC 2.3.3.10, 4.1.3.5
   H(+) + CoA + (3S)-3-hydroxy-3-methylglutaryl-CoA(5-) <=> acetoacetyl-CoA(4-) + H2O + acetyl-CoA(4-)  (intracellular)
   Genes: EFD32_1175

2. Acetyl-CoA:acetyl-CoA C-acetyltransferase, EC 2.3.1.16, 2.3.1.9
   CoA + acetoacetyl-CoA(4-) <=> 2 acetyl-CoA(4-)  (intracellular)
   Genes: EFD32_1176

3. R07599, EC 1.2.4.4
   2 H(+) + 3-methyl-2-oxobutanoate + Thiamine diphosphate <=> CO(2) + 2-Methyl-1-hydroxypropyl-TPP  (intracellular)
   Genes: EFD32_1394 or EFD32_1395

4. R07600, EC 1.2.4.4
   H(+) + [Dihydrolipoyllysine-residue (2-methylpropanoyl)transferase] S-(2-methylpropanoyl)dihydrolipoyllysine + Thiamine diphosphate <=> 2-Methyl-1-hydroxypropyl-TPP + Enzyme N6-(lipoyl)lysine  (intracellular)
   Genes: EFD32_1394 or EFD32_1395

5. enzyme N6-(dihydrolipoyl)lysine:NAD+ oxidoreductase, EC 1.8.1.4
   H(+) + NADH(2-) + Enzyme N6-(lipoyl)lysine <=> dihydrolipoylprotein + NAD(+)  (intracellular)
   Genes: EFD32_1168 or EFD32_1396 or EFD32_1393 or EFD32_1394 or EFD32_1395 or EFD32_1165 or EFD32_1166 or EFD32_1167

6. (S)-2-methylbutanoyl-CoA:enzyme N6-(dihydrolipoyl)lysine S-(2-methylbutanoyl)transferase, EC 2.3.1.168
   dihydrolipoylprotein + 2-methylbutanoyl-CoA <=> CoA + [Dihydrolipoyllysine-residue (2-methylpropanoyl)transferase] S-(2-methylbutanoyl)dihydrolipoyllysine  (intracellular)
   Genes: EFD32_1393 or EFD32_1168 or EFD32_1394 or EFD32_1395 or EFD32_1396

7. R07604, EC 1.2.4.4
   H(+) + [Dihydrolipoyllysine-residue (2-methylpropanoyl)transferase] S-(2-methylbutanoyl)dihydrolipoyllysine + Thiamine diphosphate <=> 2-Methyl-1-hydroxybutyl-TPP + Enzyme N6-(lipoyl)lysine  (intracellular)
   Genes: EFD32_1394 or EFD32_1395 or EFD32_1168 or EFD32_1393 or EFD32_1396

8. R07603, EC 1.2.4.4
   2 H(+) + (S)-3-methyl-2-oxovalerate + Thiamine diphosphate <=> CO(2) + 2-Methyl-1-hydroxybutyl-TPP  (intracellular)
   Genes: EFD32_1394 or EFD32_1395 or EFD32_1168 or EFD32_1393 or EFD32_1396

9. R07601, EC 1.2.4.4
   2 H(+) + 4-methyl-2-oxopentanoate + Thiamine diphosphate <=> CO(2) + 3-Methyl-1-hydroxybutyl-TPP  (intracellular)
   Genes: EFD32_1394 or EFD32_1395

10. R07602, EC 1.2.4.4
   H(+) + [Dihydrolipoyllysine-residue (2-methylpropanoyl)transferase] S-(3-methylbutanoyl)dihydrolipoyllysine + Thiamine diphosphate <=> 3-Methyl-1-hydroxybutyl-TPP + Enzyme N6-(lipoyl)lysine  (intracellular)
   Genes: EFD32_1394 or EFD32_1395

11. 2-methylpropanoyl-CoA:enzyme N6-(dihydrolipoyl)lysine S-(2-methylpropanoyl)transferase, EC 2.3.1.168
   dihydrolipoylprotein + isobutyryl-CoA <=> CoA + [Dihydrolipoyllysine-residue (2-methylpropanoyl)transferase] S-(2-methylpropanoyl)dihydrolipoyllysine  (intracellular)
   Genes: EFD32_1393

12. 3-methylbutanoyl-CoA:enzyme N6-(dihydrolipoyl)lysine S-(3-methylbutanoyl)transferase, EC 2.3.1.168
   dihydrolipoylprotein + isovaleryl-CoA <=> CoA + [Dihydrolipoyllysine-residue (2-methylpropanoyl)transferase] S-(3-methylbutanoyl)dihydrolipoyllysine  (intracellular)
   Genes: EFD32_1393

13. L-leucine:NAD+ oxidoreductase (deaminating), EC 1.4.1.9
   H(+) + NADH(2-) + NH4(+) + 4-methyl-2-oxopentanoate <=> L-leucine zwitterion + H2O + NAD(+)  (intracellular)
   Genes: EFD32_1525

14. L-Leucine:2-oxoglutarate aminotransferase, EC 2.6.1.42, 2.6.1.6, 2.6.1.67
   4-methyl-2-oxopentanoate + L-glutamate <=> L-leucine zwitterion + 2-oxoglutarate  (intracellular)
   Genes: EFD32_1525

15. L-Valine:2-oxoglutarate aminotransferase, EC 2.6.1.42, 2.6.1.6
   3-methyl-2-oxobutanoate + L-glutamate <=> L-valine zwitterion + 2-oxoglutarate  (intracellular)
   Genes: EFD32_1525 or EFD32_1117

16. L-Isoleucine:2-oxoglutarate aminotransferase, EC 2.6.1.42, 2.6.1.67
   2-oxoglutarate + L-isoleucine zwitterion <=> (S)-3-methyl-2-oxovalerate + L-glutamate  (intracellular)
   Genes: EFD32_1525

17. L-Isoleucine:oxygen oxidoreductase (deaminating), EC 1.4.3.2
   H2O + L-isoleucine zwitterion + dioxygen <=> NH4(+) + hydrogen peroxide + (S)-3-methyl-2-oxovalerate  (intracellular)
   Genes: EFD32_1525

18. L-Valine:NAD+ oxidoreductase(deaminating), EC 1.4.1.23, 1.4.1.9
   H(+) + NADH(2-) + NH4(+) + 3-methyl-2-oxobutanoate <=> L-valine zwitterion + H2O + NAD(+)  (intracellular)
   Genes: EFD32_1117 or EFD32_1525